Organism: Saccharomyces cerevisiae S288C
Source: YMDB

Reactions of these enzymes among the pathway's metabolites:
1. PA(10:0/14:1(11Z)) + Hydrogen Ion + Cytidine triphosphate => Pyrophosphate + CDP-DG(10:0/14:1(11Z)); enzyme: Phosphatidate cytidylyltransferase (CDS1), Phosphatidate cytidylyltransferase, mitochondrial (TAM41)
2. CDP-DG(10:0/14:1(11Z)) + Glycerol 3-phosphate => PGP(16:0/16:0) + Hydrogen Ion + Cytidine monophosphate; enzyme: CDP-diacylglycerol--glycerol-3-phosphate 3-phosphatidyltransferase (PGS1)
3. PGP(16:0/16:0) + water => phosphate + PG(16:0/16:0); enzyme: Phosphatidylglycerophosphatase GEP4, mitochondrial (GEP4)
4. PG(16:0/16:0) + CDP-DG(20:0/26:1(9Z)) => Cytidine monophosphate + Hydrogen Ion + CL(10:0/14:1(11Z)/20:0/26:1(9Z)); enzyme: Cardiolipin synthase (CRD1)
5. CL(10:0/14:1(11Z)/20:0/26:1(9Z)) => 1-MLCL(0:0/16:0/16:0/16:0); enzyme: Cld1p (N1P9W4)
6. 2-MLCL(16:0/16:0/16:0/0:0) => CL(10:0/14:1(11Z)/20:0/26:1(9Z)); enzyme: Taz1p (N1NWI7)

Proteins:
Probable 1-acyl-sn-glycerol-3-phosphate acyltransferase (SLC1, YDL052C, P33333); Glycerol-3-phosphate O-acyltransferase 1 (GPT1, YBL011W, P32784); Glycerol-3-phosphate O-acyltransferase 2 (GPT2, YKR067W, P36148); Lysophospholipid acyltransferase (ALE1, YOR175C, Q08548); CDP-diacylglycerol--glycerol-3-phosphate 3-phosphatidyltransferase (PGS1, YCL004W, P25578); Phosphatidate cytidylyltransferase (CDS1, YBR029C, P38221); Cardiolipin synthase (CRD1, YDL142C, Q07560); Lipase 5 (TGL5, YOR081C, Q12043); Lipase 4 (TGL4, YKR089C, P36165); Phosphatidylglycerophosphatase GEP4, mitochondrial (GEP4, YHR100C, P38812); Taz1p (N1NWI7); Cld1p (N1P9W4); Mitochondrial distribution and morphology protein 35 (MDM35, YKL053C-A, O60200); Mitochondrial distribution and morphology protein 10 (MDM10, YAL010C, P18409); Maintenance of mitochondrial morphology protein 1 (MMM1, YLL006W, P41800); Mitochondrial distribution and morphology protein 34 (MDM34, YGL219C, P53083); Phosphatidate cytidylyltransferase, mitochondrial (TAM41, YGR046W, P53230); Protein UPS1, mitochondrial (UPS1, YLR193C, Q05776); Lysophosphatidic acid:oleoyl-CoA acyltransferase 1 (LOA1, YPR139C, Q06508); Mitochondrial distribution and morphology protein 12 (MDM12, YOL009C, Q92328)

Metabolites:
Coenzyme A; Glycerol 3-phosphate; Pyrophosphate; LPA(16:0/0:0); Cytidine triphosphate; Palmityl-CoA; Dihydroxyacetone phosphate; Cytidine monophosphate; NADPH; NADP; hexadec-2-enoyl-CoA; palmitoyl-CoA; hydron; water; phosphate; PA(16:0/16:1(9Z)); CL(10:0/14:1(11Z)/20:0/26:1(9Z)); 1-MLCL(0:0/16:0/16:0/16:0); 2-MLCL(16:0/16:0/16:0/0:0); CDP-DG(10:0/14:1(11Z)); CDP-DG(20:0/26:1(9Z)); PA(10:0/14:1(11Z)); PGP(16:0/16:0); PG(16:0/16:0); Glycerone phosphate

Pathway: Cardiolipin Biosynthesis CL(10:0/14:1(11Z)/20:0/26:1(9Z)) (PW004438)